# Phenylalanine metabolism - Azotobacter vinelandii CA
KEGG pathway avl00360
Organism: Azotobacter vinelandii CA (Prokaryotes > Bacteria > other Gammaproteobacteria > Azotobacter)
Projected from a reference pathway through KEGG orthologs, so not all of it need apply to this organism.
Class: Metabolism > Amino acid metabolism

Trans-cinnamate degradation, trans-cinnamate => acetyl-CoA (module M00545, partly present):
1. trans-Cinnamate => cis-3-(3-Carboxyethenyl)-3,5-cyclohexadiene-1,2-diol. Reaction R06783. No gene is listed for this step.
2. cis-3-(3-Carboxyethenyl)-3,5-cyclohexadiene-1,2-diol => trans-2,3-Dihydroxycinnamate. Reaction R06785. No gene is listed for this step.
3. From the substrate of step 1: trans-Cinnamate => trans-3-Hydroxycinnamate. Reaction R06781. No gene is listed for this step.
4. trans-3-Hydroxycinnamate => trans-2,3-Dihydroxycinnamate. Reaction R06787. No gene is listed for this step.
5. trans-2,3-Dihydroxycinnamate => 2-Hydroxy-6-ketononatrienedioate. trans-2,3-Dihydroxycinnamate + Oxygen <=> 2-Hydroxy-6-ketononatrienedioate (R06788, EC 1.13.11.16). Catalysed by 2,3-dihydroxyphenylpropionate 1,2-dioxygenase: mhpB (AvCA_15050).
6. 2-Hydroxy-6-ketononatrienedioate => 2-Hydroxy-2,4-pentadienoate. 2-Hydroxy-6-ketononatrienedioate + H2O <=> 2-Hydroxy-2,4-pentadienoate + Fumarate (R06789, EC 3.7.1.14). Catalysed by 2-hydroxy-6-oxonona-2,4-dienedioate hydrolase: mphC (AvCA_15080).
7. 2-Hydroxy-2,4-pentadienoate => 4-Hydroxy-2-oxopentanoate. 2-Hydroxy-2,4-pentadienoate + H2O <=> 4-Hydroxy-2-oxopentanoate (R02601, EC 4.2.1.80). Catalysed by 2-keto-4-pentenoate hydratase: mhpD (AvCA_15110), AvCA_42150.
8. 4-Hydroxy-2-oxopentanoate => Acetaldehyde. Acetaldehyde + Pyruvate <=> 4-Hydroxy-2-oxopentanoate (R00750, EC 4.1.3.39). Catalysed by 4-hydroxy 2-oxovalerate aldolase: xylK (AvCA_08740), mphE (AvCA_15130), AvCA_42120.
9. Acetaldehyde <=> Acetyl-CoA. Acetaldehyde + CoA + NAD+ <=> Acetyl-CoA + NADH + H+ (R00228, EC 1.2.1.10). Catalysed by acetaldehyde dehydrogenase: xylQ (AvCA_08700), mhpF (AvCA_15120), AvCA_42130.

Further reactions:
  5-Carboxy-2-pentenoyl-CoA => (3S)-3-Hydroxyadipyl-CoA. 5-Carboxy-2-pentenoyl-CoA + H2O <=> (3S)-3-Hydroxyadipyl-CoA (R06942, EC 4.2.1.17). Catalysed by enoyl-CoA hydratase: AvCA_10710.
  (3S)-3-Hydroxyadipyl-CoA => 3-Oxoadipyl-CoA. (3S)-3-Hydroxyadipyl-CoA + NAD+ <=> 3-Oxoadipyl-CoA + NADH + H+ (R06941, EC 1.1.1.157). Catalysed by 3-hydroxybutyryl-CoA dehydrogenase: AvCA_25220, AvCA_33790.
  3-(2,3-Dihydroxyphenyl)propanoate => 2-Hydroxy-6-oxonona-2,4-diene-1,9-dioate. 3-(2,3-Dihydroxyphenyl)propanoate + Oxygen <=> 2-Hydroxy-6-oxonona-2,4-diene-1,9-dioate (R04376, EC 1.13.11.16). Catalysed by 2,3-dihydroxyphenylpropionate 1,2-dioxygenase: mhpB.
  2-Hydroxy-6-oxonona-2,4-diene-1,9-dioate => Succinate + 2-Hydroxy-2,4-pentadienoate. 2-Hydroxy-2,4-pentadienoate + Succinate <=> 2-Hydroxy-6-oxonona-2,4-diene-1,9-dioate + H2O (R02603, EC 3.7.1.14). Catalysed by 2-hydroxy-6-oxonona-2,4-dienedioate hydrolase: mphC.
  Phenylpyruvate <=> L-Phenylalanine. L-Phenylalanine + 2-Oxoglutarate <=> Phenylpyruvate + L-Glutamate (R00694, EC 2.6.1.1, 2.6.1.57, 2.6.1.9). Catalysed by aspartate aminotransferase: AvCA_21440; histidinol-phosphate aminotransferase: hisC (AvCA_12940), hisC2 (AvCA_15840); aromatic-amino-acid transaminase: tyrB (AvCA_20090).
  D-Phenylalanine => Phenylpyruvate. D-Phenylalanine + H2O + Quinone <=> Phenylpyruvate + Ammonia + Hydroquinone (R01374, EC 1.4.5.1). Catalysed by D-amino-acid dehydrogenase: dadA (AvCA_47980).
  Phenylpyruvate => 2-Hydroxyphenylacetate. Phenylpyruvate + Oxygen <=> 2-Hydroxyphenylacetate + CO2 (R01372, EC 1.13.11.27). Catalysed by 4-hydroxyphenylpyruvate dioxygenase: hppD (AvCA_34750), hppD3 (AvCA_50170).
  L-Phenylalanine => 2-Phenylacetamide. L-Phenylalanine + Oxygen <=> 2-Phenylacetamide + CO2 (R00698, EC 1.11.1.21). Catalysed by catalase-peroxidase: katG (AvCA_05880).
  Phenethylamine <=> Phenylacetaldehyde. Phenethylamine + Oxygen + H2O <=> Phenylacetaldehyde + Ammonia + Hydrogen peroxide (R02613, EC 1.4.3.4). Catalysed by monoamine oxidase: AvCA_03220.
  L-Phenylalanine => L-Tyrosine. Tetrahydrobiopterin + L-Phenylalanine + Oxygen <=> Dihydrobiopterin + L-Tyrosine + H2O (R01795, EC 1.14.16.1). Catalysed by phenylalanine-4-hydroxylase: phhA (AvCA_34650).
